Glyoxylate and dicarboxylate metabolism - Borreliella burgdorferi JD1
KEGG pathway bbj00630
Organism: Borreliella burgdorferi JD1 (Prokaryotes > Bacteria > Spirochaetota > Borreliella)
Genes are placed on KEGG's reference pathway by orthology. The organism may not use every step.
Only part of this genome's gene assignments is listed here.
Class: Metabolism > Carbohydrate metabolism

[Reactions]
* 2-Phosphoglycolate => Glycolate. 2-Phosphoglycolate + H2O <=> Glycolate + Orthophosphate (R01334, EC 3.1.3.18). Catalysed by phosphoglycolate phosphatase: BbuJD1_0676.
* Glycine => L-Serine. 5,10-Methylenetetrahydrofolate + Glycine + H2O <=> Tetrahydrofolate + L-Serine (R00945, EC 2.1.2.1). Catalysed by glycine hydroxymethyltransferase: glyA (BbuJD1_0601).
